Path2Models BMID000000142363: Biosynthesis of siderophore group nonribosomal peptides
Organism: Shewanella baltica OS117
1 reaction and 1 gene.
The model assigns no subsystems; reactions are grouped by the KEGG pathway of their KEGG reaction, so a group may be only a fragment of its pathway. Arrows are two-way because the pipeline did not curate directions.

1. chorismate hydroxymutase, EC 5.4.4.2, 5.4.99.6
   chorismate(2-) <=> isochorismate(2-)  (intracellular)
   Genes: Sbal117_0088